Organism: Bos taurus
Category: Metabolite Pathway / Metabolic
Propagated by homology from SMP0019029

Summary
A triglyceride (TG, triacylglycerol, TAG, or triacylglyceride) is an ester derived from glycerol and three fatty acids. Triglycerides are the main constituents of body fat in humans and other animals, as well as vegetable fat. They are also present in the blood to enable the bidirectional transference of adipose fat and blood glucose from the liver, and are a major component of human skin oils. (Wikipedia) De novo biosynthesis of triglycerides is also known as the phosphatidic acid pathway, and it is mainly associated with the liver and adipose tissue. All membrane-localized enzymes are coloured dark green in the image. First, dihydroxyacetone phosphate (or glycerone phosphate) from glycolysis is used by the cytosolic enzyme glycerol-3-phosphate dehydrogenase [NAD(+)] to synthesize sn-glycerol 3-phosphate. Second, the mitochondrial outer membrane enzyme glycerol-3-phosphate acyltransferase esterifies an acyl-group to the sn-1 position of sn-glycerol 3-phosphate to form 1-acyl-sn-glycerol 3-phosphate (lysophosphatidic acid or LPA). The next three steps are localized to the endoplasmic reticulum membrane. The enzyme 1-acyl-sn-glycerol-3-phosphate acyltransferase converts LPA into phosphatidic acid (1,2-diacyl-sn-glycerol 3-phosphate) by esterifying an acyl-group to the sn-2 position of the glycerol backbone. Next, magnesium-dependent phosphatidate phosphatase catalyzes the conversion of phosphatidic acid into diacylglycerol. Last, the enzyme diacylglycerol O-acyltransferase synthesizes triacylglycerol from diacylglycerol and a fatty acyl-CoA.

Proteins
Glycerol-3-phosphate dehydrogenase [NAD(+)], cytoplasmic (GPD1, Q5EA88)

Metabolites
Coenzyme A; DG(20:0/14:1(9Z)/0:0); Dihydroxyacetone phosphate; Eicosanoyl-CoA; Glycerol 3-phosphate; Hydrogen Ion; LysoPA(20:0/0:0); Meadoyl-CoA; Myristoleoyl-CoA; NAD; NADH; PA(20:0/14:1(9Z)); Phosphate; TG(20:0/14:1(9Z)/20:3(5Z,8Z,11Z)); Water

Reactions among these elements
1. Dihydroxyacetone phosphate + NADH => Glycerol 3-phosphate + NAD; catalyst: Glycerol-3-phosphate dehydrogenase [NAD(+)], cytoplasmic (GPD1)
2. Eicosanoyl-CoA + Glycerol 3-phosphate => Coenzyme A + LysoPA(20:0/0:0); catalyst: Glycerol-3-phosphate acyltransferase (GNPAT)
3. LysoPA(20:0/0:0) + Myristoleoyl-CoA => Coenzyme A + PA(20:0/14:1(9Z)); catalyst: 1-Acyl-sn-glycerol-3-phosphate acyltransferase
4. PA(20:0/14:1(9Z)) + Water => DG(20:0/14:1(9Z)/0:0) + Phosphate; catalyst: Phosphatidate phosphatase
5. DG(20:0/14:1(9Z)/0:0) + Meadoyl-CoA => TG(20:0/14:1(9Z)/20:3(5Z,8Z,11Z)) + Coenzyme A; catalyst: Diacylglycerol O-acyltransferase

References
PMID 16305752, PMID 16276094, PMID 11860120, PMID 19393038, PMID 11827942, PMID 12077321

Pathway: De Novo Triacylglycerol Biosynthesis TG(20:0/14:1(9Z)/20:3(5Z,8Z,11Z)) (SMP0152691)